Cardiolipin Biosynthesis CL(13:0/a-15:0/17:0/18:0) (PW198160)

Organism: Homo sapiens
Category: Metabolic

Description:
Cardiolipin (CL) is an important component of the inner mitochondrial membrane where it constitutes about 20% of the total lipid composition. It is essential for the optimal function of numerous enzymes that are involved in mitochondrial energy metabolism (Wikipedia). Cardiolipin biosynthesis occurs mainly in the mitochondria, but there also exists an alternative synthesis route for CDP-diacylglycerol that takes place in the endoplasmic reticulum. This second route may supplement this pathway. All membrane-localized enzymes are coloured dark green in the image. First, dihydroxyacetone phosphate (or glycerone phosphate) from glycolysis is used by the cytosolic enzyme glycerol-3-phosphate dehydrogenase [NAD(+)] to synthesize sn-glycerol 3-phosphate. Second, the mitochondrial outer membrane enzyme glycerol-3-phosphate acyltransferase esterifies an acyl-group to the sn-1 position of sn-glycerol 3-phosphate to form 1-acyl-sn-glycerol 3-phosphate (lysophosphatidic acid or LPA). Third, the enzyme 1-acyl-sn-glycerol-3-phosphate acyltransferase converts LPA into phosphatidic acid (PA or 1,2-diacyl-sn-glycerol 3-phosphate) by esterifying an acyl-group to the sn-2 position of the glycerol backbone. PA is then transferred to the inner mitochondrial membrane to continue cardiolipin synthesis. Fourth, magnesium-dependent phosphatidate cytidylyltransferase catalyzes the conversion of PA into CDP-diacylglycerol. Fifth, CDP-diacylglycerol--glycerol-3-phosphate 3-phosphatidyltransferase synthesizes phosphatidylglycerophosphate (PGP). Sixth, phosphatidylglycerophosphatase and protein-tyrosine phosphatase dephosphorylates PGP to form phosphatidylglycerol (PG). Last, cardiolipin synthase catalyzes the synthesis of cardiolipin by transferring a phosphatidyl group from a second CDP-diacylglycerol to PG. It requires a divalent metal cation cofactor.

Proteins:
Glycerol-3-phosphate dehydrogenase [NAD(+)], cytoplasmic (GPD1, P21695); 1-Acyl-sn-glycerol-3-phosphate acyltransferase epsilon (AGPAT5, Q9NUQ2); Phosphatidate cytidylyltransferase 2 (CDS2, O95674); CDP-diacylglycerol--glycerol-3-phosphate 3-phosphatidyltransferase, mitochondrial (PGS1, Q32NB8); Phosphatidylglycerophosphatase and protein-tyrosine phosphatase 1 (PTPMT1, Q8WUK0); Glycerol-3-phosphate acyltransferase

Genes in the diagram:
GPAM

Metabolites:
Anteisopentadecanoyl-CoA; Coenzyme A; Cytidine monophosphate; Cytidine triphosphate; Dihydroxyacetone phosphate; Glycerol 3-phosphate; Hydrogen Ion; NAD; NADH; PG(16:0/16:0); Phosphate; Pyrophosphate; Tridecanoyl-CoA; Water

Reactions among these elements:
1. Dihydroxyacetone phosphate + NADH => Glycerol 3-phosphate + NAD; catalyst: Glycerol-3-phosphate dehydrogenase [NAD(+)], cytoplasmic (GPD1)

References:
PMID 16678169, PMID 21173190, PMID 22409430, PMID 16460752